CoA synthesis in Alistipes onderdonkii DSM 19147
Subsystem of AGORA2 Alistipes onderdonkii DSM 19147, a genome-scale metabolic model of Alistipes onderdonkii DSM 19147, version 2.01. It holds 12 reactions and 11 genes.

reaction | equation | compartment | EC | gene rule | PMID
acyl-carrier protein synthase | apoprotein + CoA => acyl carrier protein + H+ + adenosine 3,5-bismonophosphate(4-) | cytosol | 2.7.8.7 | g.29550.CDS.3184 | -
ATP:Pantothenate 4-Phosphotransferase | ATP + pantetheine <=> ADP + H+ + Pantetheine 4-phosphate | cytosol | 2.7.1.33 | 1120974.3.2509_9.peg | -
Phosphopantetheine Adenylyltransferase (Ec 2.7.7.3) | ATP + H+ + Pantetheine 4-phosphate => Dephospho-CoA + Diphosphate | cytosol | - | 1120974.3.3033_15.peg or 1120974.3.852_16.peg | -
Dephospho Coenzyme A Kinase | ATP + Dephospho-CoA => ADP + CoA + H+ | cytosol | 2.7.1.24 | 1120974.3.289_12.peg | -
2 dehydropantoate formaldehyde lyase 3 methyl 2 oxobutanoate forming | 2-Dehydropantoate <=> 3-methyl-2-oxobutanoate + formaldehyde | cytosol | - | g.29550.CDS.2123 | -
3-methyl-2-oxobutanoate hydroxymethyltransferase | 3-methyl-2-oxobutanoate + H2O + 5,10-Methylenetetrahydrofolate => 2-Dehydropantoate + 5,6,7,8-Tetrahydrofolate | cytosol | 2.1.2.11 | 1120974.3.923.peg | -
2 dehydropantoate 2 reductase | 2-Dehydropantoate + H+ + NADPH <=> NADP+ + (R)-Pantoate | cytosol | 1.1.1.169 | g.29550.CDS.1707 | -
pantothenate synthase | beta-alanine + ATP + (R)-Pantoate => AMP + H+ + (R)-Pantothenate + Diphosphate | cytosol | 6.3.2.1 | 1120974.3.2572.peg | -
Pantothenate Kinase | ATP + (R)-Pantothenate => D-4-Phosphopantothenate + ADP + H+ | cytosol | 2.7.1.33 | 1120974.3.2509_9.peg | -
Phosphopantothenate-Cysteine Ligase | D-4-Phosphopantothenate + ATP + L-cysteine => N-((R)-4-Phosphopantothenoyl)-L-cysteine + AMP + H+ + Diphosphate | cytosol | 6.3.2.-, 6.3.2.5 | 1120974.3.peg.2891 | -
Phosphopantothenoylcysteine Decarboxylase | N-((R)-4-Phosphopantothenoyl)-L-cysteine + H+ => CO2 + Pantetheine 4-phosphate | cytosol | 4.1.1.36 | 1120974.3.2891.peg | -
(R)-4-Phosphopantothenate:L-Cysteine Ligase Ec:6.3.2.5 | D-4-Phosphopantothenate + CTP + L-cysteine => N-((R)-4-Phosphopantothenoyl)-L-cysteine + CMP + H+ + Diphosphate | cytosol | 6.3.2.5 | 1120974.3.2891.peg | -

Genes: g.29550.CDS.2123, g.29550.CDS.3184, 1120974.3.289_12.peg, g.29550.CDS.1707, 1120974.3.923.peg, 1120974.3.2572.peg, 1120974.3.2509_9.peg, 1120974.3.2891.peg, 1120974.3.peg.2891, 1120974.3.3033_15.peg, 1120974.3.852_16.peg